1-acyl-sn-glycerol-3-phosphate acyltransferase alpha (gene AGPAT1, UniProt Q99943, HMDBP01581, locus 6p21.3); also called 1-AGP acyltransferase 1, 1-AGPAT 1, 1-acylglycerol-3-phosphate O-acyltransferase 1, LPAAT-alpha, Lysophosphatidic acid acyltransferase alpha, Protein G15 (part 30 of 96)

Organism: Homo sapiens

Pathways:
De Novo Triacylglycerol Biosynthesis TG(18:0/18:3(9Z,12Z,15Z)/22:4(7Z,10Z,13Z,16Z)) (SMP18735); De Novo Triacylglycerol Biosynthesis TG(18:0/18:3(9Z,12Z,15Z)/22:5(4Z,7Z,10Z,13Z,16Z)) (SMP18736); De Novo Triacylglycerol Biosynthesis TG(18:0/18:3(9Z,12Z,15Z)/22:5(7Z,10Z,13Z,16Z,19Z)) (SMP18741); De Novo Triacylglycerol Biosynthesis TG(18:0/18:3(9Z,12Z,15Z)/22:6(4Z,7Z,10Z,13Z,16Z,19Z)) (SMP18742); De Novo Triacylglycerol Biosynthesis TG(18:0/18:3(9Z,12Z,15Z)/24:0) (SMP18722); De Novo Triacylglycerol Biosynthesis TG(18:0/18:3(9Z,12Z,15Z)/24:1(15Z)) (SMP18730); De Novo Triacylglycerol Biosynthesis TG(18:0/18:4(6Z,9Z,12Z,15Z)/14:1(9Z)) (SMP18747); De Novo Triacylglycerol Biosynthesis TG(18:0/18:4(6Z,9Z,12Z,15Z)/16:1(9Z)) (SMP18748); De Novo Triacylglycerol Biosynthesis TG(18:0/18:4(6Z,9Z,12Z,15Z)/18:0) (SMP18743); De Novo Triacylglycerol Biosynthesis TG(18:0/18:4(6Z,9Z,12Z,15Z)/18:1(11Z)) (SMP18749); De Novo Triacylglycerol Biosynthesis TG(18:0/18:4(6Z,9Z,12Z,15Z)/18:1(9Z)) (SMP18750); De Novo Triacylglycerol Biosynthesis TG(18:0/18:4(6Z,9Z,12Z,15Z)/18:2(9Z,12Z)) (SMP18755); De Novo Triacylglycerol Biosynthesis TG(18:0/18:4(6Z,9Z,12Z,15Z)/18:3(6Z,9Z,12Z)) (SMP18756); De Novo Triacylglycerol Biosynthesis TG(18:0/18:4(6Z,9Z,12Z,15Z)/18:3(9Z,12Z,15Z)) (SMP18761); De Novo Triacylglycerol Biosynthesis TG(18:0/18:4(6Z,9Z,12Z,15Z)/18:4(6Z,9Z,12Z,15Z)) (SMP18762); De Novo Triacylglycerol Biosynthesis TG(18:0/18:4(6Z,9Z,12Z,15Z)/20:0) (SMP18744); De Novo Triacylglycerol Biosynthesis TG(18:0/18:4(6Z,9Z,12Z,15Z)/20:1(11Z)) (SMP18751); De Novo Triacylglycerol Biosynthesis TG(18:0/18:4(6Z,9Z,12Z,15Z)/20:2(11Z,14Z)) (SMP32955); De Novo Triacylglycerol Biosynthesis TG(18:0/18:4(6Z,9Z,12Z,15Z)/20:3(5Z,8Z,11Z)) (SMP18752); De Novo Triacylglycerol Biosynthesis TG(18:0/18:4(6Z,9Z,12Z,15Z)/20:3(8Z,11Z,14Z)) (SMP32956); De Novo Triacylglycerol Biosynthesis TG(18:0/18:4(6Z,9Z,12Z,15Z)/20:4(5Z,8Z,11Z,14Z)) (SMP18757); De Novo Triacylglycerol Biosynthesis TG(18:0/18:4(6Z,9Z,12Z,15Z)/20:4(8Z,11Z,14Z,17Z)) (SMP18763); De Novo Triacylglycerol Biosynthesis TG(18:0/18:4(6Z,9Z,12Z,15Z)/20:5(5Z,8Z,11Z,14Z,17Z)) (SMP18764); De Novo Triacylglycerol Biosynthesis TG(18:0/18:4(6Z,9Z,12Z,15Z)/22:0) (SMP18745); De Novo Triacylglycerol Biosynthesis TG(18:0/18:4(6Z,9Z,12Z,15Z)/22:1(13Z)) (SMP18753); De Novo Triacylglycerol Biosynthesis TG(18:0/18:4(6Z,9Z,12Z,15Z)/22:2(13Z,16Z)) (SMP18758); De Novo Triacylglycerol Biosynthesis TG(18:0/18:4(6Z,9Z,12Z,15Z)/22:4(7Z,10Z,13Z,16Z)) (SMP18759); De Novo Triacylglycerol Biosynthesis TG(18:0/18:4(6Z,9Z,12Z,15Z)/22:5(4Z,7Z,10Z,13Z,16Z)) (SMP18760); De Novo Triacylglycerol Biosynthesis TG(18:0/18:4(6Z,9Z,12Z,15Z)/22:5(7Z,10Z,13Z,16Z,19Z)) (SMP18765); De Novo Triacylglycerol Biosynthesis TG(18:0/18:4(6Z,9Z,12Z,15Z)/22:6(4Z,7Z,10Z,13Z,16Z,19Z)) (SMP18766); De Novo Triacylglycerol Biosynthesis TG(18:0/18:4(6Z,9Z,12Z,15Z)/24:0) (SMP18746); De Novo Triacylglycerol Biosynthesis TG(18:0/18:4(6Z,9Z,12Z,15Z)/24:1(15Z)) (SMP18754); De Novo Triacylglycerol Biosynthesis TG(18:0/20:0/14:1(9Z)) (SMP18329); De Novo Triacylglycerol Biosynthesis TG(18:0/20:0/16:1(9Z)) (SMP18330); De Novo Triacylglycerol Biosynthesis TG(18:0/20:0/18:0) (SMP18326); De Novo Triacylglycerol Biosynthesis TG(18:0/20:0/18:1(11Z)) (SMP18331); De Novo Triacylglycerol Biosynthesis TG(18:0/20:0/18:1(9Z)) (SMP18332); De Novo Triacylglycerol Biosynthesis TG(18:0/20:0/18:2(9Z,12Z)) (SMP18336); De Novo Triacylglycerol Biosynthesis TG(18:0/20:0/18:3(6Z,9Z,12Z)) (SMP18337); De Novo Triacylglycerol Biosynthesis TG(18:0/20:0/18:3(9Z,12Z,15Z)) (SMP18341); De Novo Triacylglycerol Biosynthesis TG(18:0/20:0/18:4(6Z,9Z,12Z,15Z)) (SMP18342); De Novo Triacylglycerol Biosynthesis TG(18:0/20:0/20:0) (SMP15944); De Novo Triacylglycerol Biosynthesis TG(18:0/20:0/20:1(11Z)) (SMP15945); De Novo Triacylglycerol Biosynthesis TG(18:0/20:0/20:2(11Z,14Z)) (SMP32957); De Novo Triacylglycerol Biosynthesis TG(18:0/20:0/20:3(5Z,8Z,11Z)) (SMP18333); De Novo Triacylglycerol Biosynthesis TG(18:0/20:0/20:3(8Z,11Z,14Z)) (SMP32958); De Novo Triacylglycerol Biosynthesis TG(18:0/20:0/20:4(5Z,8Z,11Z,14Z)) (SMP15946); De Novo Triacylglycerol Biosynthesis TG(18:0/20:0/20:4(8Z,11Z,14Z,17Z)) (SMP18343); De Novo Triacylglycerol Biosynthesis TG(18:0/20:0/20:5(5Z,8Z,11Z,14Z,17Z)) (SMP18344); De Novo Triacylglycerol Biosynthesis TG(18:0/20:0/22:0) (SMP18327); De Novo Triacylglycerol Biosynthesis TG(18:0/20:0/22:1(13Z)) (SMP18334); De Novo Triacylglycerol Biosynthesis TG(18:0/20:0/22:2(13Z,16Z)) (SMP18338); De Novo Triacylglycerol Biosynthesis TG(18:0/20:0/22:4(7Z,10Z,13Z,16Z)) (SMP18339); De Novo Triacylglycerol Biosynthesis TG(18:0/20:0/22:5(4Z,7Z,10Z,13Z,16Z)) (SMP18340); De Novo Triacylglycerol Biosynthesis TG(18:0/20:0/22:5(7Z,10Z,13Z,16Z,19Z)) (SMP18345); De Novo Triacylglycerol Biosynthesis TG(18:0/20:0/22:6(4Z,7Z,10Z,13Z,16Z,19Z)) (SMP18346); De Novo Triacylglycerol Biosynthesis TG(18:0/20:0/24:0) (SMP18328); De Novo Triacylglycerol Biosynthesis TG(18:0/20:0/24:1(15Z)) (SMP18335); De Novo Triacylglycerol Biosynthesis TG(18:0/20:1(11Z)/14:1(9Z)) (SMP18490); De Novo Triacylglycerol Biosynthesis TG(18:0/20:1(11Z)/16:1(9Z)) (SMP18491); De Novo Triacylglycerol Biosynthesis TG(18:0/20:1(11Z)/18:0) (SMP18486); De Novo Triacylglycerol Biosynthesis TG(18:0/20:1(11Z)/18:1(11Z)) (SMP18492); De Novo Triacylglycerol Biosynthesis TG(18:0/20:1(11Z)/18:1(9Z)) (SMP18493); De Novo Triacylglycerol Biosynthesis TG(18:0/20:1(11Z)/18:2(9Z,12Z)) (SMP18497); De Novo Triacylglycerol Biosynthesis TG(18:0/20:1(11Z)/18:3(6Z,9Z,12Z)) (SMP18498); De Novo Triacylglycerol Biosynthesis TG(18:0/20:1(11Z)/18:3(9Z,12Z,15Z)) (SMP18502); De Novo Triacylglycerol Biosynthesis TG(18:0/20:1(11Z)/18:4(6Z,9Z,12Z,15Z)) (SMP18503); De Novo Triacylglycerol Biosynthesis TG(18:0/20:1(11Z)/20:0) (SMP18487); De Novo Triacylglycerol Biosynthesis TG(18:0/20:1(11Z)/20:1(11Z)) (SMP15952); De Novo Triacylglycerol Biosynthesis TG(18:0/20:1(11Z)/20:2(11Z,14Z)) (SMP32959); De Novo Triacylglycerol Biosynthesis TG(18:0/20:1(11Z)/20:3(5Z,8Z,11Z)) (SMP18494); De Novo Triacylglycerol Biosynthesis TG(18:0/20:1(11Z)/20:3(8Z,11Z,14Z)) (SMP32960); De Novo Triacylglycerol Biosynthesis TG(18:0/20:1(11Z)/20:4(5Z,8Z,11Z,14Z)) (SMP15953); De Novo Triacylglycerol Biosynthesis TG(18:0/20:1(11Z)/20:4(8Z,11Z,14Z,17Z)) (SMP18504); De Novo Triacylglycerol Biosynthesis TG(18:0/20:1(11Z)/20:5(5Z,8Z,11Z,14Z,17Z)) (SMP18505); De Novo Triacylglycerol Biosynthesis TG(18:0/20:1(11Z)/22:0) (SMP18488); De Novo Triacylglycerol Biosynthesis TG(18:0/20:1(11Z)/22:1(13Z)) (SMP18495); De Novo Triacylglycerol Biosynthesis TG(18:0/20:1(11Z)/22:2(13Z,16Z)) (SMP18499); De Novo Triacylglycerol Biosynthesis TG(18:0/20:1(11Z)/22:4(7Z,10Z,13Z,16Z)) (SMP18500); De Novo Triacylglycerol Biosynthesis TG(18:0/20:1(11Z)/22:5(4Z,7Z,10Z,13Z,16Z)) (SMP18501); De Novo Triacylglycerol Biosynthesis TG(18:0/20:1(11Z)/22:5(7Z,10Z,13Z,16Z,19Z)) (SMP18506); De Novo Triacylglycerol Biosynthesis TG(18:0/20:1(11Z)/22:6(4Z,7Z,10Z,13Z,16Z,19Z)) (SMP18507); De Novo Triacylglycerol Biosynthesis TG(18:0/20:1(11Z)/24:0) (SMP18489); De Novo Triacylglycerol Biosynthesis TG(18:0/20:1(11Z)/24:1(15Z)) (SMP18496); De Novo Triacylglycerol Biosynthesis TG(18:0/20:2(11Z,14Z)/14:1(9Z)) (SMP32961); De Novo Triacylglycerol Biosynthesis TG(18:0/20:2(11Z,14Z)/16:1(9Z)) (SMP32962); De Novo Triacylglycerol Biosynthesis TG(18:0/20:2(11Z,14Z)/18:0) (SMP32963); De Novo Triacylglycerol Biosynthesis TG(18:0/20:2(11Z,14Z)/18:1(11Z)) (SMP32964); De Novo Triacylglycerol Biosynthesis TG(18:0/20:2(11Z,14Z)/18:1(9Z)) (SMP32965); De Novo Triacylglycerol Biosynthesis TG(18:0/20:2(11Z,14Z)/18:2(9Z,12Z)) (SMP32966); De Novo Triacylglycerol Biosynthesis TG(18:0/20:2(11Z,14Z)/18:3(6Z,9Z,12Z)) (SMP32967); De Novo Triacylglycerol Biosynthesis TG(18:0/20:2(11Z,14Z)/18:3(9Z,12Z,15Z)) (SMP32968); De Novo Triacylglycerol Biosynthesis TG(18:0/20:2(11Z,14Z)/18:4(6Z,9Z,12Z,15Z)) (SMP32969); De Novo Triacylglycerol Biosynthesis TG(18:0/20:2(11Z,14Z)/20:0) (SMP32970); De Novo Triacylglycerol Biosynthesis TG(18:0/20:2(11Z,14Z)/20:1(11Z)) (SMP32971); De Novo Triacylglycerol Biosynthesis TG(18:0/20:2(11Z,14Z)/20:2(11Z,14Z)) (SMP32972); De Novo Triacylglycerol Biosynthesis TG(18:0/20:2(11Z,14Z)/20:3(5Z,8Z,11Z)) (SMP32973); De Novo Triacylglycerol Biosynthesis TG(18:0/20:2(11Z,14Z)/20:3(8Z,11Z,14Z)) (SMP32974); De Novo Triacylglycerol Biosynthesis TG(18:0/20:2(11Z,14Z)/20:4(5Z,8Z,11Z,14Z)) (SMP32975); De Novo Triacylglycerol Biosynthesis TG(18:0/20:2(11Z,14Z)/20:4(8Z,11Z,14Z,17Z)) (SMP32976); De Novo Triacylglycerol Biosynthesis TG(18:0/20:2(11Z,14Z)/20:5(5Z,8Z,11Z,14Z,17Z)) (SMP32977); De Novo Triacylglycerol Biosynthesis TG(18:0/20:2(11Z,14Z)/22:0) (SMP32978); De Novo Triacylglycerol Biosynthesis TG(18:0/20:2(11Z,14Z)/22:1(13Z)) (SMP32979); De Novo Triacylglycerol Biosynthesis TG(18:0/20:2(11Z,14Z)/22:2(13Z,16Z)) (SMP32980); De Novo Triacylglycerol Biosynthesis TG(18:0/20:2(11Z,14Z)/22:4(7Z,10Z,13Z,16Z)) (SMP32981); De Novo Triacylglycerol Biosynthesis TG(18:0/20:2(11Z,14Z)/22:5(4Z,7Z,10Z,13Z,16Z)) (SMP32982); De Novo Triacylglycerol Biosynthesis TG(18:0/20:2(11Z,14Z)/22:5(7Z,10Z,13Z,16Z,19Z)) (SMP32983); De Novo Triacylglycerol Biosynthesis TG(18:0/20:2(11Z,14Z)/22:6(4Z,7Z,10Z,13Z,16Z,19Z)) (SMP32984); De Novo Triacylglycerol Biosynthesis TG(18:0/20:2(11Z,14Z)/24:0) (SMP32985); De Novo Triacylglycerol Biosynthesis TG(18:0/20:2(11Z,14Z)/24:1(15Z)) (SMP32986); De Novo Triacylglycerol Biosynthesis TG(18:0/20:3(5Z,8Z,11Z)/14:1(9Z)) (SMP18512); De Novo Triacylglycerol Biosynthesis TG(18:0/20:3(5Z,8Z,11Z)/16:1(9Z)) (SMP18513); De Novo Triacylglycerol Biosynthesis TG(18:0/20:3(5Z,8Z,11Z)/18:0) (SMP18508); De Novo Triacylglycerol Biosynthesis TG(18:0/20:3(5Z,8Z,11Z)/18:1(11Z)) (SMP18514); De Novo Triacylglycerol Biosynthesis TG(18:0/20:3(5Z,8Z,11Z)/18:1(9Z)) (SMP18515); De Novo Triacylglycerol Biosynthesis TG(18:0/20:3(5Z,8Z,11Z)/18:2(9Z,12Z)) (SMP18520); De Novo Triacylglycerol Biosynthesis TG(18:0/20:3(5Z,8Z,11Z)/18:3(6Z,9Z,12Z)) (SMP18521); De Novo Triacylglycerol Biosynthesis TG(18:0/20:3(5Z,8Z,11Z)/18:3(9Z,12Z,15Z)) (SMP18526); De Novo Triacylglycerol Biosynthesis TG(18:0/20:3(5Z,8Z,11Z)/18:4(6Z,9Z,12Z,15Z)) (SMP18527); De Novo Triacylglycerol Biosynthesis TG(18:0/20:3(5Z,8Z,11Z)/20:0) (SMP18509); De Novo Triacylglycerol Biosynthesis TG(18:0/20:3(5Z,8Z,11Z)/20:1(11Z)) (SMP18516); De Novo Triacylglycerol Biosynthesis TG(18:0/20:3(5Z,8Z,11Z)/20:2(11Z,14Z)) (SMP32987); De Novo Triacylglycerol Biosynthesis TG(18:0/20:3(5Z,8Z,11Z)/20:3(5Z,8Z,11Z)) (SMP18517); De Novo Triacylglycerol Biosynthesis TG(18:0/20:3(5Z,8Z,11Z)/20:3(8Z,11Z,14Z)) (SMP32988); De Novo Triacylglycerol Biosynthesis TG(18:0/20:3(5Z,8Z,11Z)/20:4(5Z,8Z,11Z,14Z)) (SMP18522); De Novo Triacylglycerol Biosynthesis TG(18:0/20:3(5Z,8Z,11Z)/20:4(8Z,11Z,14Z,17Z)) (SMP18528); De Novo Triacylglycerol Biosynthesis TG(18:0/20:3(5Z,8Z,11Z)/20:5(5Z,8Z,11Z,14Z,17Z)) (SMP18529); De Novo Triacylglycerol Biosynthesis TG(18:0/20:3(5Z,8Z,11Z)/22:0) (SMP18510); De Novo Triacylglycerol Biosynthesis TG(18:0/20:3(5Z,8Z,11Z)/22:1(13Z)) (SMP18518); De Novo Triacylglycerol Biosynthesis TG(18:0/20:3(5Z,8Z,11Z)/22:2(13Z,16Z)) (SMP18523); De Novo Triacylglycerol Biosynthesis TG(18:0/20:3(5Z,8Z,11Z)/22:4(7Z,10Z,13Z,16Z)) (SMP18524); De Novo Triacylglycerol Biosynthesis TG(18:0/20:3(5Z,8Z,11Z)/22:5(4Z,7Z,10Z,13Z,16Z)) (SMP18525); De Novo Triacylglycerol Biosynthesis TG(18:0/20:3(5Z,8Z,11Z)/22:5(7Z,10Z,13Z,16Z,19Z)) (SMP18530); De Novo Triacylglycerol Biosynthesis TG(18:0/20:3(5Z,8Z,11Z)/22:6(4Z,7Z,10Z,13Z,16Z,19Z)) (SMP18531); De Novo Triacylglycerol Biosynthesis TG(18:0/20:3(5Z,8Z,11Z)/24:0) (SMP18511); De Novo Triacylglycerol Biosynthesis TG(18:0/20:3(5Z,8Z,11Z)/24:1(15Z)) (SMP18519); De Novo Triacylglycerol Biosynthesis TG(18:0/20:3(8Z,11Z,14Z)/14:1(9Z)) (SMP32989); De Novo Triacylglycerol Biosynthesis TG(18:0/20:3(8Z,11Z,14Z)/16:1(9Z)) (SMP32990); De Novo Triacylglycerol Biosynthesis TG(18:0/20:3(8Z,11Z,14Z)/18:0) (SMP32991); De Novo Triacylglycerol Biosynthesis TG(18:0/20:3(8Z,11Z,14Z)/18:1(11Z)) (SMP32992); De Novo Triacylglycerol Biosynthesis TG(18:0/20:3(8Z,11Z,14Z)/18:1(9Z)) (SMP32993); De Novo Triacylglycerol Biosynthesis TG(18:0/20:3(8Z,11Z,14Z)/18:2(9Z,12Z)) (SMP32994); De Novo Triacylglycerol Biosynthesis TG(18:0/20:3(8Z,11Z,14Z)/18:3(6Z,9Z,12Z)) (SMP32995); De Novo Triacylglycerol Biosynthesis TG(18:0/20:3(8Z,11Z,14Z)/18:3(9Z,12Z,15Z)) (SMP32996); De Novo Triacylglycerol Biosynthesis TG(18:0/20:3(8Z,11Z,14Z)/18:4(6Z,9Z,12Z,15Z)) (SMP32997); De Novo Triacylglycerol Biosynthesis TG(18:0/20:3(8Z,11Z,14Z)/20:0) (SMP32998); De Novo Triacylglycerol Biosynthesis TG(18:0/20:3(8Z,11Z,14Z)/20:1(11Z)) (SMP32999); De Novo Triacylglycerol Biosynthesis TG(18:0/20:3(8Z,11Z,14Z)/20:2(11Z,14Z)) (SMP33000); De Novo Triacylglycerol Biosynthesis TG(18:0/20:3(8Z,11Z,14Z)/20:3(5Z,8Z,11Z)) (SMP33001); De Novo Triacylglycerol Biosynthesis TG(18:0/20:3(8Z,11Z,14Z)/20:3(8Z,11Z,14Z)) (SMP33002); De Novo Triacylglycerol Biosynthesis TG(18:0/20:3(8Z,11Z,14Z)/20:4(5Z,8Z,11Z,14Z)) (SMP33003); De Novo Triacylglycerol Biosynthesis TG(18:0/20:3(8Z,11Z,14Z)/20:4(8Z,11Z,14Z,17Z)) (SMP33004); De Novo Triacylglycerol Biosynthesis TG(18:0/20:3(8Z,11Z,14Z)/20:5(5Z,8Z,11Z,14Z,17Z)) (SMP33005); De Novo Triacylglycerol Biosynthesis TG(18:0/20:3(8Z,11Z,14Z)/22:0) (SMP33006); De Novo Triacylglycerol Biosynthesis TG(18:0/20:3(8Z,11Z,14Z)/22:1(13Z)) (SMP33007); De Novo Triacylglycerol Biosynthesis TG(18:0/20:3(8Z,11Z,14Z)/22:2(13Z,16Z)) (SMP33008); De Novo Triacylglycerol Biosynthesis TG(18:0/20:3(8Z,11Z,14Z)/22:4(7Z,10Z,13Z,16Z)) (SMP33009); De Novo Triacylglycerol Biosynthesis TG(18:0/20:3(8Z,11Z,14Z)/22:5(4Z,7Z,10Z,13Z,16Z)) (SMP33010); De Novo Triacylglycerol Biosynthesis TG(18:0/20:3(8Z,11Z,14Z)/22:5(7Z,10Z,13Z,16Z,19Z)) (SMP33011); De Novo Triacylglycerol Biosynthesis TG(18:0/20:3(8Z,11Z,14Z)/22:6(4Z,7Z,10Z,13Z,16Z,19Z)) (SMP33012); De Novo Triacylglycerol Biosynthesis TG(18:0/20:3(8Z,11Z,14Z)/24:0) (SMP33013); De Novo Triacylglycerol Biosynthesis TG(18:0/20:3(8Z,11Z,14Z)/24:1(15Z)) (SMP33014); De Novo Triacylglycerol Biosynthesis TG(18:0/20:4(5Z,8Z,11Z,14Z)/14:1(9Z)) (SMP18628); De Novo Triacylglycerol Biosynthesis TG(18:0/20:4(5Z,8Z,11Z,14Z)/16:1(9Z)) (SMP18629); De Novo Triacylglycerol Biosynthesis TG(18:0/20:4(5Z,8Z,11Z,14Z)/18:0) (SMP18624); De Novo Triacylglycerol Biosynthesis TG(18:0/20:4(5Z,8Z,11Z,14Z)/18:1(11Z)) (SMP18630); De Novo Triacylglycerol Biosynthesis TG(18:0/20:4(5Z,8Z,11Z,14Z)/18:1(9Z)) (SMP18631); De Novo Triacylglycerol Biosynthesis TG(18:0/20:4(5Z,8Z,11Z,14Z)/18:2(9Z,12Z)) (SMP18636); De Novo Triacylglycerol Biosynthesis TG(18:0/20:4(5Z,8Z,11Z,14Z)/18:3(6Z,9Z,12Z)) (SMP18637); De Novo Triacylglycerol Biosynthesis TG(18:0/20:4(5Z,8Z,11Z,14Z)/18:3(9Z,12Z,15Z)) (SMP18641); De Novo Triacylglycerol Biosynthesis TG(18:0/20:4(5Z,8Z,11Z,14Z)/18:4(6Z,9Z,12Z,15Z)) (SMP18642); De Novo Triacylglycerol Biosynthesis TG(18:0/20:4(5Z,8Z,11Z,14Z)/20:0) (SMP18625); De Novo Triacylglycerol Biosynthesis TG(18:0/20:4(5Z,8Z,11Z,14Z)/20:1(11Z)) (SMP18632); De Novo Triacylglycerol Biosynthesis TG(18:0/20:4(5Z,8Z,11Z,14Z)/20:2(11Z,14Z)) (SMP33015); De Novo Triacylglycerol Biosynthesis TG(18:0/20:4(5Z,8Z,11Z,14Z)/20:3(5Z,8Z,11Z)) (SMP18633); De Novo Triacylglycerol Biosynthesis TG(18:0/20:4(5Z,8Z,11Z,14Z)/20:3(8Z,11Z,14Z)) (SMP33016); De Novo Triacylglycerol Biosynthesis TG(18:0/20:4(5Z,8Z,11Z,14Z)/20:4(5Z,8Z,11Z,14Z)) (SMP15958); De Novo Triacylglycerol Biosynthesis TG(18:0/20:4(5Z,8Z,11Z,14Z)/20:4(8Z,11Z,14Z,17Z)) (SMP18643); De Novo Triacylglycerol Biosynthesis TG(18:0/20:4(5Z,8Z,11Z,14Z)/20:5(5Z,8Z,11Z,14Z,17Z)) (SMP18644); De Novo Triacylglycerol Biosynthesis TG(18:0/20:4(5Z,8Z,11Z,14Z)/22:0) (SMP18626); De Novo Triacylglycerol Biosynthesis TG(18:0/20:4(5Z,8Z,11Z,14Z)/22:1(13Z)) (SMP18634); De Novo Triacylglycerol Biosynthesis TG(18:0/20:4(5Z,8Z,11Z,14Z)/22:2(13Z,16Z)) (SMP18638); De Novo Triacylglycerol Biosynthesis TG(18:0/20:4(5Z,8Z,11Z,14Z)/22:4(7Z,10Z,13Z,16Z)) (SMP18639); De Novo Triacylglycerol Biosynthesis TG(18:0/20:4(5Z,8Z,11Z,14Z)/22:5(4Z,7Z,10Z,13Z,16Z)) (SMP18640); De Novo Triacylglycerol Biosynthesis TG(18:0/20:4(5Z,8Z,11Z,14Z)/22:5(7Z,10Z,13Z,16Z,19Z)) (SMP18645); De Novo Triacylglycerol Biosynthesis TG(18:0/20:4(5Z,8Z,11Z,14Z)/22:6(4Z,7Z,10Z,13Z,16Z,19Z)) (SMP18646); De Novo Triacylglycerol Biosynthesis TG(18:0/20:4(5Z,8Z,11Z,14Z)/24:0) (SMP18627); De Novo Triacylglycerol Biosynthesis TG(18:0/20:4(5Z,8Z,11Z,14Z)/24:1(15Z)) (SMP18635); De Novo Triacylglycerol Biosynthesis TG(18:0/20:4(8Z,11Z,14Z,17Z)/14:1(9Z)) (SMP18771); De Novo Triacylglycerol Biosynthesis TG(18:0/20:4(8Z,11Z,14Z,17Z)/16:1(9Z)) (SMP18772); De Novo Triacylglycerol Biosynthesis TG(18:0/20:4(8Z,11Z,14Z,17Z)/18:0) (SMP18767); De Novo Triacylglycerol Biosynthesis TG(18:0/20:4(8Z,11Z,14Z,17Z)/18:1(11Z)) (SMP18773); De Novo Triacylglycerol Biosynthesis TG(18:0/20:4(8Z,11Z,14Z,17Z)/18:1(9Z)) (SMP18774); De Novo Triacylglycerol Biosynthesis TG(18:0/20:4(8Z,11Z,14Z,17Z)/18:2(9Z,12Z)) (SMP18779); De Novo Triacylglycerol Biosynthesis TG(18:0/20:4(8Z,11Z,14Z,17Z)/18:3(6Z,9Z,12Z)) (SMP18780); De Novo Triacylglycerol Biosynthesis TG(18:0/20:4(8Z,11Z,14Z,17Z)/18:3(9Z,12Z,15Z)) (SMP18785); De Novo Triacylglycerol Biosynthesis TG(18:0/20:4(8Z,11Z,14Z,17Z)/18:4(6Z,9Z,12Z,15Z)) (SMP18786); De Novo Triacylglycerol Biosynthesis TG(18:0/20:4(8Z,11Z,14Z,17Z)/20:0) (SMP18768); De Novo Triacylglycerol Biosynthesis TG(18:0/20:4(8Z,11Z,14Z,17Z)/20:1(11Z)) (SMP18775); De Novo Triacylglycerol Biosynthesis TG(18:0/20:4(8Z,11Z,14Z,17Z)/20:2(11Z,14Z)) (SMP33017); De Novo Triacylglycerol Biosynthesis TG(18:0/20:4(8Z,11Z,14Z,17Z)/20:3(5Z,8Z,11Z)) (SMP18776); De Novo Triacylglycerol Biosynthesis TG(18:0/20:4(8Z,11Z,14Z,17Z)/20:3(8Z,11Z,14Z)) (SMP33018); De Novo Triacylglycerol Biosynthesis TG(18:0/20:4(8Z,11Z,14Z,17Z)/20:4(5Z,8Z,11Z,14Z)) (SMP18781); De Novo Triacylglycerol Biosynthesis TG(18:0/20:4(8Z,11Z,14Z,17Z)/20:4(8Z,11Z,14Z,17Z)) (SMP18787); De Novo Triacylglycerol Biosynthesis TG(18:0/20:4(8Z,11Z,14Z,17Z)/20:5(5Z,8Z,11Z,14Z,17Z)) (SMP18788); De Novo Triacylglycerol Biosynthesis TG(18:0/20:4(8Z,11Z,14Z,17Z)/22:0) (SMP18769); De Novo Triacylglycerol Biosynthesis TG(18:0/20:4(8Z,11Z,14Z,17Z)/22:1(13Z)) (SMP18777); De Novo Triacylglycerol Biosynthesis TG(18:0/20:4(8Z,11Z,14Z,17Z)/22:2(13Z,16Z)) (SMP18782); De Novo Triacylglycerol Biosynthesis TG(18:0/20:4(8Z,11Z,14Z,17Z)/22:4(7Z,10Z,13Z,16Z)) (SMP18783); De Novo Triacylglycerol Biosynthesis TG(18:0/20:4(8Z,11Z,14Z,17Z)/22:5(4Z,7Z,10Z,13Z,16Z)) (SMP18784); De Novo Triacylglycerol Biosynthesis TG(18:0/20:4(8Z,11Z,14Z,17Z)/22:5(7Z,10Z,13Z,16Z,19Z)) (SMP18789); De Novo Triacylglycerol Biosynthesis TG(18:0/20:4(8Z,11Z,14Z,17Z)/22:6(4Z,7Z,10Z,13Z,16Z,19Z)) (SMP18790); De Novo Triacylglycerol Biosynthesis TG(18:0/20:4(8Z,11Z,14Z,17Z)/24:0) (SMP18770); De Novo Triacylglycerol Biosynthesis TG(18:0/20:4(8Z,11Z,14Z,17Z)/24:1(15Z)) (SMP18778); De Novo Triacylglycerol Biosynthesis TG(18:0/20:5(5Z,8Z,11Z,14Z,17Z)/14:1(9Z)) (SMP18795); De Novo Triacylglycerol Biosynthesis TG(18:0/20:5(5Z,8Z,11Z,14Z,17Z)/16:1(9Z)) (SMP18796); De Novo Triacylglycerol Biosynthesis TG(18:0/20:5(5Z,8Z,11Z,14Z,17Z)/18:0) (SMP18791); De Novo Triacylglycerol Biosynthesis TG(18:0/20:5(5Z,8Z,11Z,14Z,17Z)/18:1(11Z)) (SMP18797); De Novo Triacylglycerol Biosynthesis TG(18:0/20:5(5Z,8Z,11Z,14Z,17Z)/18:1(9Z)) (SMP18798); De Novo Triacylglycerol Biosynthesis TG(18:0/20:5(5Z,8Z,11Z,14Z,17Z)/18:2(9Z,12Z)) (SMP18803); De Novo Triacylglycerol Biosynthesis TG(18:0/20:5(5Z,8Z,11Z,14Z,17Z)/18:3(6Z,9Z,12Z)) (SMP18804); De Novo Triacylglycerol Biosynthesis TG(18:0/20:5(5Z,8Z,11Z,14Z,17Z)/18:3(9Z,12Z,15Z)) (SMP18809); De Novo Triacylglycerol Biosynthesis TG(18:0/20:5(5Z,8Z,11Z,14Z,17Z)/18:4(6Z,9Z,12Z,15Z)) (SMP18810); De Novo Triacylglycerol Biosynthesis TG(18:0/20:5(5Z,8Z,11Z,14Z,17Z)/20:0) (SMP18792); De Novo Triacylglycerol Biosynthesis TG(18:0/20:5(5Z,8Z,11Z,14Z,17Z)/20:1(11Z)) (SMP18799); De Novo Triacylglycerol Biosynthesis TG(18:0/20:5(5Z,8Z,11Z,14Z,17Z)/20:2(11Z,14Z)) (SMP33019); De Novo Triacylglycerol Biosynthesis TG(18:0/20:5(5Z,8Z,11Z,14Z,17Z)/20:3(5Z,8Z,11Z)) (SMP18800); De Novo Triacylglycerol Biosynthesis TG(18:0/20:5(5Z,8Z,11Z,14Z,17Z)/20:3(8Z,11Z,14Z)) (SMP33020); De Novo Triacylglycerol Biosynthesis TG(18:0/20:5(5Z,8Z,11Z,14Z,17Z)/20:4(5Z,8Z,11Z,14Z)) (SMP18805); De Novo Triacylglycerol Biosynthesis TG(18:0/20:5(5Z,8Z,11Z,14Z,17Z)/20:4(8Z,11Z,14Z,17Z)) (SMP18811); De Novo Triacylglycerol Biosynthesis TG(18:0/20:5(5Z,8Z,11Z,14Z,17Z)/20:5(5Z,8Z,11Z,14Z,17Z)) (SMP18812); De Novo Triacylglycerol Biosynthesis TG(18:0/20:5(5Z,8Z,11Z,14Z,17Z)/22:0) (SMP18793); De Novo Triacylglycerol Biosynthesis TG(18:0/20:5(5Z,8Z,11Z,14Z,17Z)/22:1(13Z)) (SMP18801); De Novo Triacylglycerol Biosynthesis TG(18:0/20:5(5Z,8Z,11Z,14Z,17Z)/22:2(13Z,16Z)) (SMP18806); De Novo Triacylglycerol Biosynthesis TG(18:0/20:5(5Z,8Z,11Z,14Z,17Z)/22:4(7Z,10Z,13Z,16Z)) (SMP18807); De Novo Triacylglycerol Biosynthesis TG(18:0/20:5(5Z,8Z,11Z,14Z,17Z)/22:5(4Z,7Z,10Z,13Z,16Z)) (SMP18808); De Novo Triacylglycerol Biosynthesis TG(18:0/20:5(5Z,8Z,11Z,14Z,17Z)/22:5(7Z,10Z,13Z,16Z,19Z)) (SMP18813); De Novo Triacylglycerol Biosynthesis TG(18:0/20:5(5Z,8Z,11Z,14Z,17Z)/22:6(4Z,7Z,10Z,13Z,16Z,19Z)) (SMP18814); De Novo Triacylglycerol Biosynthesis TG(18:0/20:5(5Z,8Z,11Z,14Z,17Z)/24:0) (SMP18794); De Novo Triacylglycerol Biosynthesis TG(18:0/20:5(5Z,8Z,11Z,14Z,17Z)/24:1(15Z)) (SMP18802)